525263.3 (emmamglass/ProbioticsAndWomensHealth): genome-scale metabolic model of Corynebacterium lipophiloflavum DSM 44291
File 525263.3.sbml in the GitHub repository emmamglass/ProbioticsAndWomensHealth.

The model has 1040 reactions, 1150 metabolites and 699 genes. Metabolites by compartment: cytosol 1101, extracellular 49.
The model file names no subsystems; reactions are grouped by the subsystem or pathway that their identifiers have in BiGG, VMH, KEGG or MetaCyc, so a group may be only a fragment of its pathway.

Subsystems (reactions, genes):
- Reactions with no subsystem: 86, 87
- Purine metabolism: 69, 82
- Pyrimidine metabolism: 59, 44
- Exchange and demand reactions: 50, 0
- Transport: 41, 0
- Fatty acid biosynthesis: 34, 12
- Glycolysis / Gluconeogenesis: 26, 39
- Porphyrin and chlorophyll metabolism: 25, 29
- Glycine, serine and threonine metabolism: 24, 28
- Cysteine and methionine metabolism: 22, 24
- Arginine and proline metabolism: 21, 17
- Metabolism of xenobiotics by cytochrome P450: 20, 5
- Phenylalanine, tyrosine and tryptophan biosynthesis: 18, 21
- Ubiquinone and other terpenoid-quinone biosynthesis: 18, 16
- Valine, leucine and isoleucine biosynthesis: 17, 10
- Alanine, aspartate and glutamate metabolism: 16, 23
- Fatty acid elongation: 16, 10
- Histidine metabolism: 15, 17
- Glycerophospholipid metabolism: 15, 11
- Pantothenate and CoA biosynthesis: 14, 12
- Starch and sucrose metabolism: 14, 16
- One carbon pool by folate: 14, 11
- Pentose phosphate pathway: 13, 16
- Terpenoid backbone biosynthesis: 13, 11
- Folate biosynthesis: 13, 13
- Nicotinate and nicotinamide metabolism: 13, 17
- Biosynthesis of unsaturated fatty acids: 13, 5
- Fructose and mannose metabolism: 12, 15
- Citrate cycle (TCA cycle): 12, 14
- Valine, leucine and isoleucine degradation: 11, 13
- Vitamin B6 metabolism: 11, 5
- Lysine biosynthesis: 11, 22
- Fatty Acid Degradation: 10, 18
- Phenylalanine metabolism: 10, 15
- Riboflavin metabolism: 10, 10
- Glycerolipid metabolism: 9, 20
- Glutathione metabolism: 9, 10
- Thiamine metabolism: 8, 8
- Galactose metabolism: 8, 9
- Drug metabolism - other enzymes: 8, 13
- Amino sugar and nucleotide sugar metabolism: 8, 6
- Pyruvate metabolism: 8, 10
- Methane metabolism: 7, 8
- Limonene and pinene degradation: 7, 7
- Selenocompound metabolism: 6, 17
- Glyoxylate and dicarboxylate metabolism: 6, 19
- Propanoate metabolism: 6, 6
- Benzoate degradation: 6, 8
- Peptidoglycan biosynthesis: 6, 10
- Glucosinolate biosynthesis: 6, 1
- Tryptophan metabolism: 5, 6
- Drug metabolism - cytochrome P450: 5, 7
- Tyrosine metabolism: 5, 7
- Sulfur metabolism: 5, 9
- Streptomycin biosynthesis: 5, 9
- Biotin metabolism: 5, 4
- Chlorocyclohexane and chlorobenzene degradation: 5, 1
- Steroid hormone biosynthesis: 5, 3
- Aminobenzoate degradation: 5, 4
- D-Glutamine and D-glutamate metabolism: 4, 7
- Cyanoamino acid metabolism: 4, 5
- Chloroalkane and chloroalkene degradation: 4, 8
- Nitrogen metabolism: 4, 9
- Ascorbate and aldarate metabolism: 4, 3
- beta-Alanine metabolism: 4, 8
- Carotenoid biosynthesis: 4, 2
- fatty acid beta-oxidation II (peroxisome): 3, 2
- Taurine and hypotaurine metabolism: 3, 3
- Pentose and glucuronate interconversions: 3, 3
- alpha-Linolenic acid metabolism: 3, 1
- Nitrotoluene degradation: 3, 1
- phytyl diphosphate biosynthesis: 3, 1
- Lysine degradation: 2, 3
- Carbon fixation in photosynthetic organisms: 2, 3
- molybdenum cofactor biosynthesis: 2, 6
- D-Alanine metabolism: 2, 3
- Naphthalene degradation: 2, 4
- Inositol phosphate metabolism: 2, 2
- Fluorobenzoate degradation: 2, 1
- Toluene degradation: 2, 1
- Geraniol degradation: 2, 4
- Aminoacyl-tRNA biosynthesis: 2, 3
- Biosynthesis of type II polyketide products: 2, 1
- Lipopolysaccharide biosynthesis: 2, 2
- capsaicin biosynthesis: 2, 0
- Biosynthesis of ansamycins: 1, 1
- superpathway of cytosolic glycolysis (plants), pyruvate dehydrogenase and TCA cycle: 1, 8
- Retinol metabolism: 1, 4
- Butirosin and neomycin biosynthesis: 1, 1
- Carbon fixation pathways in prokaryotes: 1, 1
- pyruvate fermentation to acetate and lactate I: 1, 7
- Ether lipid metabolism: 1, 1
- sulfide oxidation III (persulfide dioxygenase): 1, 1
- superpathway of seleno-compound metabolism: 1, 2
- Sphingolipid metabolism: 1, 2
- methanol oxidation to carbon dioxide: 1, 2
- unsaturated, even numbered fatty acid beta-oxidation: 1, 4
- N-Glycan biosynthesis: 1, 2
- Phosphonate and phosphinate metabolism: 1, 1
- cyanate degradation: 1, 2
- Styrene degradation: 1, 1
- Phenylpropanoid biosynthesis: 1, 3
- Synthesis and degradation of ketone bodies: 1, 1
- enterobacterial common antigen biosynthesis: 1, 1
- Lipoic acid metabolism: 1, 1
- glycerol degradation V: 1, 1
- L-lysine biosynthesis I: 1, 0
- nitrate reduction I (denitrification): 1, 0
- iron reduction and absorption: 1, 0
- nitrite-dependent anaerobic methane oxidation: 1, 0
- nitrogen fixation II (flavodoxin): 1, 0
- 1,3-propanediol biosynthesis (engineered): 1, 0
- nitrogen fixation I (ferredoxin): 1, 0
- hydrogen production I: 1, 0

Biomass reaction Biomass Reaction: 0.4 Protein biosynthesis + 0.15 RNA transcription + 0.05 DNA replication + 0.05 Lipid + 0.2 Cofactor Pool + 20 H2O + 20 ATP => Biomass + 20 ADP + 20 Phosphate